A KEGG organism pathway
Organism: Synechococcus sp. CBW1002 (Prokaryotes > Bacteria > Cyanobacteriota > Synechococcus)
Derived from the reference map by orthology, which does not show that the pathway is active here.
Only part of this genome's gene assignments is listed here.

Reactions
  Isochorismate => 2-Succinyl-5-enolpyruvyl-6-hydroxy-3-cyclohexene-1-carboxylate. Isochorismate + 2-Oxoglutarate <=> 2-Succinyl-5-enolpyruvyl-6-hydroxy-3-cyclohexene-1-carboxylate + CO2 (R08165, EC 2.2.1.9). Catalysed by 2-succinyl-5-enolpyruvyl-6-hydroxy-3-cyclohexene-1-carboxylate synthase: menD (H8F24_15140).
  2-Succinylbenzoyl-CoA <=> 1,4-Dihydroxy-2-naphthoyl-CoA. 2-Succinylbenzoyl-CoA <=> 1,4-Dihydroxy-2-naphthoyl-CoA + H2O (R07263, EC 4.1.3.36). Catalysed by naphthoate synthase: menB (H8F24_15135).
  Demethylphylloquinol => Phylloquinol. Demethylphylloquinol + S-Adenosyl-L-methionine <=> Phylloquinol + S-Adenosyl-L-homocysteine (R04994, EC 2.1.1.329). Catalysed by demethylphylloquinol methyltransferase: ubiE (H8F24_11900).

Name of this pathway: Ubiquinone and other terpenoid-quinone biosynthesis - Synechococcus sp. CBW1002
KEGG pathway synz00130
Class: Metabolism > Metabolism of cofactors and vitamins
